C_symbiosum (DriesClose/Validation-PaRMMoSaHN): L-aspartate biosynthesis
Organism: an organism or community that the file does not name
7 reactions and 5 genes.

1. L-Aspartate:2-oxoglutarate aminotransferase, EC 2.6.1.1
   2-Oxoglutarate + L-Aspartate <-> L-Glutamate + Oxaloacetate  (cytosol)
   Genes: NOEMGP_12130 or NOEMGP_17970 or NOEMGP_22015

2. L-Phenylalanine:2-oxoglutarate aminotransferase, EC 2.6.1.1, 2.6.1.57, 2.6.1.27
   2-Oxoglutarate + L-Phenylalanine <-> L-Glutamate + Phenylpyruvate  (cytosol)
   Genes: NOEMGP_12130 or NOEMGP_17970 or NOEMGP_18415 or NOEMGP_22015

3. L-Tyrosine:2-oxoglutarate aminotransferase, EC 2.6.1.1
   2-Oxoglutarate + L-Tyrosine <-> L-Glutamate + p-hydroxyphenylpyruvate  (cytosol)
   Genes: NOEMGP_12130 or NOEMGP_17970 or NOEMGP_18415 or NOEMGP_22015

4. L-Cysteine:2-oxoglutarate aminotransferase, EC 2.6.1.1
   2-Oxoglutarate + L-Cysteine <-> L-Glutamate + Mercaptopyruvate  (cytosol)
   Genes: NOEMGP_12130 or NOEMGP_17970 or NOEMGP_22015

5. L-Cysteate:2-oxoglutarate aminotransferase, EC 2.6.1.1
   2-Oxoglutarate + L-Cysteate <-> L-Glutamate + 3-Sulfopyruvate  (cytosol)
   Genes: NOEMGP_12130 or NOEMGP_17970 or NOEMGP_22015

6. 3-Sulfino-L-alanine:2-oxoglutarate aminotransferase, EC 2.6.1.1
   2-Oxoglutarate + 3-Sulfinoalanine <-> L-Glutamate + 3-Sulfinopyruvate  (cytosol)
   Genes: NOEMGP_12130 or NOEMGP_17970 or NOEMGP_22015

7. L-erythro-4-Hydroxyglutamate:2-oxoglutarate aminotransferase, EC 2.6.1.1
   2-Oxoglutarate + (2S,4R)-2-amino-4-hydroxypentanedioate <-> L-Glutamate + (2R)-2-hydroxy-4-oxopentanedioate  (cytosol)
   Genes: NOEMGP_10650 or NOEMGP_12130 or NOEMGP_17970 or NOEMGP_22015

Genes: NOEMGP_12130, NOEMGP_17970, NOEMGP_22015, NOEMGP_18415, NOEMGP_10650